output (mishakula-group/BioEMMA_article): glyoxylate assimilation
Organism: an organism or community that the file does not name
8 reactions and 18 genes.

1. carbonate hydro-lyase (carbon-dioxide-forming), EC 4.2.1.1
   H+ + H2CO3 <-> H2O + CO2  (cytosol)
   Genes: BJKHBEAE_01019 and (BJKHBEAE_01023 or BJKHBEAE_01028) and BJKHBEAE_01029

2. 3-oxopropanoate:NADP+ oxidoreductase (CoA-malonylating), EC 1.2.1.18
   NADP + CoA + 3-Oxopropanoate <-> H+ + NADPH + Malonyl-CoA  (cytosol)
   Genes: BJKHBEAE_00715 or BJKHBEAE_02900 or BJKHBEAE_03328 or BJKHBEAE_03969 or BJKHBEAE_04001

3. 3-Hydroxypropionyl-CoA hydro-lyase, EC 4.2.1.17
   3-Hydroxypropanoyl-CoA <-> H2O + Acrylyl-CoA  (cytosol)
   Genes: BJKHBEAE_00963 or BJKHBEAE_03119 or BJKHBEAE_04009

4. propanoyl-CoA:NADP+ 2-oxidoreductase, EC 1.3.1.84
   NADPH + Acrylyl-CoA -> NADP + Propionyl-CoA  (cytosol)
   Genes: BJKHBEAE_03458

5. Acetyl-CoA carbon-dioxide ligase, EC 2.1.3.15
   Acetyl-CoA + carboxybiotin -> Malonyl-CoA + BIOT  (cytosol)
   Genes: BJKHBEAE_00988 and BJKHBEAE_01676

6. 3-hydroxypropionate:NADP+ oxidoreductase, EC 1.1.1.298
   H+ + NADPH + 3-Oxopropanoate -> NADP + Hydracrylic acid  (cytosol)
   Genes: BJKHBEAE_03378 or BJKHBEAE_03605

7. biotin-carboxyl-carrier-protein:carbon-dioxide ligase (ADP-forming), EC 6.3.4.14
   ATP + H2CO3 + Holo-[carboxylase] -> Phosphate + H+ + ADP + Carboxybiotin-carboxyl-carrier protein  (cytosol)
   Genes: BJKHBEAE_03460

8. Acetyl-CoA:carbon-dioxide ligase (ADP-forming), EC 2.1.3.15
   Acetyl-CoA + Carboxybiotin-carboxyl-carrier protein -> Malonyl-CoA + Holo-[carboxylase]  (cytosol)
   Genes: BJKHBEAE_00988 and BJKHBEAE_01676

Genes: BJKHBEAE_01019, BJKHBEAE_01023, BJKHBEAE_01028, BJKHBEAE_01029, BJKHBEAE_00715, BJKHBEAE_02900, BJKHBEAE_03328, BJKHBEAE_03969, BJKHBEAE_04001, BJKHBEAE_03458, BJKHBEAE_00963, BJKHBEAE_03119, BJKHBEAE_04009, BJKHBEAE_00988, BJKHBEAE_01676, BJKHBEAE_03460, BJKHBEAE_03378, BJKHBEAE_03605